Path2Models BMID000000140965: Bisphenol degradation
Organism: Verrucosispora maris (strain AB-18-032)
4 reactions and 1 gene.
The model assigns no subsystems; reactions are grouped by the KEGG pathway of their KEGG reaction, so a group may be only a fragment of its pathway. Arrows are two-way because the pipeline did not curate directions.

- H2O + 1,2-bis(4-hydroxyphenyl)propan-2-ol + NAD(+) <-> H(+) + NADH(2-) + bisphenol A + dioxygen in the intracellular. R06883 (EC 1.14.-.-), encoded by VAB18032_15055.
- H2O + 2,3-Bis(4-hydroxyphenyl)-1,2-propanediol + NAD(+) <-> H(+) + NADH(2-) + 2,2-bis(4-hydroxyphenyl)-1-propanol + dioxygen in the intracellular. R06888 (EC 1.14.-.-), encoded by VAB18032_15055.
- Bis(4-hydroxyphenyl)methane <-> Bis(4-hydroxyphenyl)methanol in the intracellular. R09102 (EC 1.14.-.-), encoded by VAB18032_15055.
- 4,4'-Dihydroxybenzophenone <-> 4-Hydroxyphenyl-4-hydroxybenzoate in the intracellular. R09104 (EC 1.14.-.-), encoded by VAB18032_15055.